GCF_009876425.1 (pascalaldo/bigg_models_data): Carbohydrates and related molecules
Organism: an organism or community that the file does not name
8 reactions and 6 genes.
The model file names no subsystems; reactions are grouped by the subsystem or pathway that their identifiers have in BiGG, VMH, KEGG or MetaCyc, so a group may be only a fragment of its pathway.

- Cellobiose + H2O => 2 D-Glucose in the extracellular space. Beta glucosidase  cellobiose (EC 3.2.1.21, 3.2.1.74), encoded by CLOINNGCF_009876425_14085 or CLOINNGCF_009876425_17540. KEGG R00306, R06104; MetaNetX MNXR96241.
- H2O + Alpha Methyl D glucoside => D-Glucose + Methanol in the extracellular space. Beta glucosidase  methyl alpha D glucoside (EC 3.2.1.21), encoded by CLOINNGCF_009876425_14085. MetaNetX MNXR142673.
- H2O + Beta Methylglucoside => D-Glucose + Methanol in the extracellular space. Beta glucosidase (EC 3.2.1.21), encoded by CLOINNGCF_009876425_14085. MetaNetX MNXR96248.
- 2 Glyoxylate + H+ => 2 Hydroxy 3 oxopropanoate + CO2 in the cytosol. Glyoxalate carboligase (EC 4.1.1.47), no gene assigned. Rhea 10136, 10137; KEGG R00013; MetaNetX MNXR100303.
- (R)-Glycerate + NAD+ <=> 2 Hydroxy 3 oxopropanoate + H+ + NADH in the cytosol. 2 hydroxy 3 oxopropionate reductase  NAD (EC 1.1.1.60), encoded by CLOINNGCF_009876425_08010. Rhea 18845, 18846; KEGG R01745; MetaNetX MNXR100682.
- 2-Inosose + ATP => ADP + Dihydroxyacetone phosphate + 2 H+ + Malonate semialdehyde in the cytosol. Inositol catabolic reactions  lumped, encoded by CLOINNGCF_009876425_15740. MetaNetX MNXR100843.
- Beta D glucose 6 phosphate <=> Beta D Glucose 1 phosphate in the cytosol. B phosphoglucomutase (EC 5.4.2.6), encoded by CLOINNGCF_009876425_14055. Rhea 20113, 20114; KEGG R02728; MetaNetX MNXR102549.
- H2O + Salicin 6-phosphate => 2 Hydroxymethyl phenol + D-Glucose 6-phosphate in the cytosol. Salicin 6 phosphate glucohydrolase (EC 3.2.1.86), encoded by CLOINNGCF_009876425_07575 or CLOINNGCF_009876425_14085 or (CLOINNGCF_009876425_07575 and CLOINNGCF_009876425_14085). MetaNetX MNXR95104.